Fatty acid degradation in Leptospira borgpetersenii serovar Hardjo-bovis (strain JB197)
Subsystem of Path2Models BMID000000140308, a genome-scale metabolic model of Leptospira borgpetersenii serovar Hardjo-bovis (strain JB197). It holds 19 reactions and 10 genes.
The model assigns no subsystems; reactions are grouped by the KEGG pathway of their KEGG reaction, so a group may be only a fragment of its pathway. Arrows are two-way because the pipeline did not curate directions.

- H2O + crotonoyl-CoA(4-) <=> (S)-3-hydroxybutanoyl-CoA(4-) in the intracellular. (S)-3-Hydroxybutanoyl-CoA hydro-lyase (EC 4.2.1.-, 4.2.1.116, 4.2.1.17, 4.2.1.55), encoded by LBJ_0289 or LBJ_0888. KEGG R03026.
- H(+) + crotonoyl-CoA(4-) + FADH2 <=> H(+) + butanoyl-CoA + FAD in the intracellular. Butanoyl-CoA:oxygen 2-oxidoreductase (EC 1.3.3.6, 1.3.8.1, 1.3.8.7, 1.3.99.-, 1.3.99.2, 1.3.99.3), encoded by LBJ_1583 or LBJ_2860. KEGG R01175.
- CoA + 3-oxohexanoyl-CoA <=> acetyl-CoA(4-) + butanoyl-CoA in the intracellular. butanoyl-CoA:acetyl-CoA C-butanoyltransferase (EC 2.3.1.155, 2.3.1.16, 2.3.1.9), encoded by LBJ_2862 or LBJ_2901. KEGG R01177.
- CoA + acetoacetyl-CoA(4-) <=> 2 acetyl-CoA(4-) in the intracellular. Acetyl-CoA:acetyl-CoA C-acetyltransferase (EC 2.3.1.16, 2.3.1.9), encoded by LBJ_2862 or LBJ_2901. KEGG R00238.
- H2O + trans-hex-2-enoyl-CoA <=> (S)-3-hydroxyhexanoyl-CoA in the intracellular. (S)-Hydroxyhexanoyl-CoA hydro-lyase (EC 4.2.1.-, 4.2.1.17, 4.2.1.74), encoded by LBJ_0289. KEGG R04749.
- H(+) + FADH2 + trans-hex-2-enoyl-CoA <=> H(+) + hexanoyl-CoA + FAD in the intracellular. Hexanoyl-CoA:(acceptor) 2,3-oxidoreductase (EC 1.3.3.6, 1.3.8.1, 1.3.8.7, 1.3.8.8, 1.3.99.-, 1.3.99.13, 1.3.99.2, 1.3.99.3), encoded by LBJ_1583 or LBJ_2860. KEGG R04751.
- H(+) + octanoyl-CoA(4-) + FAD <=> H(+) + FADH2 + trans-oct-2-enoyl-CoA in the intracellular. Octanoyl-CoA:oxygen 2-oxidoreductase (EC 1.3.3.6, 1.3.8.7, 1.3.8.8, 1.3.99.-, 1.3.99.13, 1.3.99.3), encoded by LBJ_1583 or LBJ_2860. KEGG R03777.
- H2O + trans-oct-2-enoyl-CoA <=> (S)-3-hydroxyoctanoyl-CoA in the intracellular. (S)-Hydroxyoctanoyl-CoA hydro-lyase (EC 4.2.1.17, 4.2.1.74), encoded by LBJ_0289. KEGG R04746.
- H2O + trans-dec-2-enoyl-CoA <=> (S)-3-hydroxydecanoyl-CoA in the intracellular. (S)-Hydroxydecanoyl-CoA hydro-lyase (EC 4.2.1.17, 4.2.1.74), encoded by LBJ_0289. KEGG R04744.
- H(+) + FADH2 + trans-dec-2-enoyl-CoA <=> H(+) + decanoyl-CoA + FAD in the intracellular. Decanoyl-CoA:(acceptor) 2,3-oxidoreductase (EC 1.3.3.6, 1.3.8.7, 1.3.8.8, 1.3.99.-, 1.3.99.13, 1.3.99.3), encoded by LBJ_1583 or LBJ_2860. KEGG R04754.
- H(+) + lauroyl-CoA(4-) + FAD <=> H(+) + FADH2 + trans-dodec-2-enoyl-CoA(4-) in the intracellular. Lauroyl-CoA:(acceptor) 2,3-oxidoreductase (EC 1.3.3.6, 1.3.8.7, 1.3.8.8, 1.3.99.-, 1.3.99.13, 1.3.99.3), encoded by LBJ_1583 or LBJ_2860. KEGG R03857.
- H2O + trans-dodec-2-enoyl-CoA(4-) <=> (S)-3-hydroxylauroyl-CoA in the intracellular. (S)-3-Hydroxydodecanoyl-CoA hydro-lyase (EC 4.2.1.17, 4.2.1.74), encoded by LBJ_0289. KEGG R04170.
- H(+) + myristoyl-CoA(4-) + FAD <=> H(+) + FADH2 + trans-tetradec-2-enoyl-CoA in the intracellular. Tetradecanoyl-CoA:(acceptor) 2,3-oxidoreductase (EC 1.3.3.6, 1.3.8.7, 1.3.8.8, 1.3.8.9, 1.3.99.-, 1.3.99.13, 1.3.99.3), encoded by LBJ_1583 or LBJ_2860. KEGG R03990.
- H2O + trans-tetradec-2-enoyl-CoA <=> (S)-3-hydroxytetradecanoyl-CoA in the intracellular. (S)-3-Hydroxytetradecanoyl-CoA hydro-lyase (EC 4.2.1.17, 4.2.1.74), encoded by LBJ_0289. KEGG R04740.
- H(+) + palmitoyl-CoA + FAD <=> H(+) + FADH2 + (E)-hexadec-2-enoyl-CoA in the intracellular. Palmitoyl-CoA:oxygen 2-oxidoreductase (EC 1.3.3.6, 1.3.8.7, 1.3.8.8, 1.3.8.9, 1.3.99.-, 1.3.99.13, 1.3.99.3), encoded by LBJ_1583 or LBJ_2860. KEGG R01279.
- H2O + (E)-hexadec-2-enoyl-CoA <=> (S)-3-hydroxypalmitoyl-CoA in the intracellular. (S)-3-Hydroxyhexadecanoyl-CoA hydro-lyase (EC 4.2.1.17, 4.2.1.74), encoded by LBJ_0289. KEGG R04738.
- diphosphate(3-) + AMP + palmitoyl-CoA <=> palmitate + CoA + ATP in the intracellular. Palmitate:CoA ligase (AMP-forming) (EC 6.2.1.12, 6.2.1.3), encoded by LBJ_0086 or LBJ_1312. KEGG R01280.
- H(+) + NADH(2-) + aldehyde <=> NAD(+) + a primary alcohol in the intracellular. primary_alcohol:NAD+ oxidoreductase (EC 1.1.1.1, 1.1.1.71), encoded by LBJ_2359. KEGG R00623, R07326.
- H2O + aldehyde + NAD(+) <=> 2 H(+) + NADH(2-) + fatty acid anion in the intracellular. Aldehyde:NAD+ oxidoreductase (EC 1.2.1.3, 1.2.1.5), encoded by LBJ_0465. KEGG R00538, R00631.